di-trans,poly-cis-undecaprenyl phosphate biosynthesis in an organism or community that the file does not name
Subsystem of SRR22360833_bin.13 (ParkinsonLab/Chicken_microbiome), a genome-scale metabolic model of an organism or community that the file does not name. It holds 9 reactions and 2 genes.

1. (2E,6E)-farnesyl-diphosphate:isopentenyl-diphosphate cistransferase (adding 8 isopentenyl units) (rxn04308_c0), EC 2.5.1.31
   7 Isopentenyldiphosphate + trans,trans,cis-Geranylgeranyl diphosphate → 7 H+ + 7 PPi + Bactoprenyl diphosphate  (cytosol)
   Genes: k141_162881_2922_2266

2. Undecaprenyl-diphosphate phosphohydrolase (rxn03901_c0), EC 3.6.1.27
   H2O + Bactoprenyl diphosphate → 2 H+ + Phosphate + Undecaprenylphosphate  (cytosol)
   Genes: k141_100073_3474_4313

3. trans,trans,cis-geranylgeranyl-diphosphate:isopentenyl-diphosphate (rxn33834_c0), EC 2.5.1.31
   H+ + Isopentenyldiphosphate + trans,trans,cis-Geranylgeranyl diphosphate → PPi + ditrans,dicis-Pentaprenyl diphosphate  (cytosol)
   Genes: k141_162881_2922_2266

4. ditrans,dicis-pentaprenyl-diphosphate:isopentenyl-diphosphate (rxn33576_c0), EC 2.5.1.31
   Isopentenyldiphosphate + ditrans,dicis-Pentaprenyl diphosphate → H+ + PPi + ditrans,tricis-Hexaprenyl diphosphate  (cytosol)
   Genes: k141_162881_2922_2266

5. ditrans,tricis-hexaprenyl-diphosphate:isopentenyl-diphosphate (rxn33320_c0), EC 2.5.1.31
   Isopentenyldiphosphate + ditrans,tricis-Hexaprenyl diphosphate → H+ + PPi + ditrans,tetracis-Heptaprenyl diphosphate  (cytosol)
   Genes: k141_162881_2922_2266

6. ditrans,tetracis-heptaprenyl-diphosphate:isopentenyl-diphosphate (rxn33047_c0), EC 2.5.1.31
   Isopentenyldiphosphate + ditrans,tetracis-Heptaprenyl diphosphate → H+ + PPi + ditrans,pentacis-Octaprenyl diphosphate  (cytosol)
   Genes: k141_162881_2922_2266

7. ditrans,pentacis-octaprenyl-diphosphate:isopentenyl-diphosphate (rxn32808_c0), EC 2.5.1.31
   Isopentenyldiphosphate + ditrans,pentacis-Octaprenyl diphosphate → H+ + PPi + ditrans,hexacis-Nonaprenyl diphosphate  (cytosol)
   Genes: k141_162881_2922_2266

8. ditrans,hexacis-nonaprenyl-diphosphate:isopentenyl-diphosphate (rxn32623_c0), EC 2.5.1.31
   Isopentenyldiphosphate + ditrans,hexacis-Nonaprenyl diphosphate → 3 H+ + PPi + all trans Decaprenyl diphosphate  (cytosol)
   Genes: k141_162881_2922_2266

9. Di-trans-poly-cis-decaprenylcistransferase (rxn33674_c0), EC 2.5.1.31
   Isopentenyldiphosphate + all trans Decaprenyl diphosphate → H+ + PPi + Bactoprenyl diphosphate  (cytosol)
   Genes: k141_162881_2922_2266